Organism: Mus musculus
Category: Metabolic

## Description
A triglyceride (TG, triacylglycerol, TAG, or triacylglyceride) is an ester derived from glycerol and three fatty acids. Triglycerides are the main constituents of body fat in humans and other animals, as well as vegetable fat. They are also present in the blood to enable the bidirectional transference of adipose fat and blood glucose from the liver, and are a major component of human skin oils (Wikipedia). De novo biosynthesis of triglycerides is also known as the phosphatidic acid pathway, and it is mainly associated with the liver and adipose tissue. All membrane-localized enzymes are coloured dark green in the image. First, dihydroxyacetone phosphate (or glycerone phosphate) from glycolysis is used by the cytosolic enzyme glycerol-3-phosphate dehydrogenase [NAD(+)] to synthesize sn-glycerol 3-phosphate. Second, the mitochondrial outer membrane enzyme glycerol-3-phosphate acyltransferase esterifies an acyl-group to the sn-1 position of sn-glycerol 3-phosphate to form 1-acyl-sn-glycerol 3-phosphate (lysophosphatidic acid or LPA). The next three steps are localized to the endoplasmic reticulum membrane. The enzyme 1-acyl-sn-glycerol-3-phosphate acyltransferase converts LPA into phosphatidic acid (1,2-diacyl-sn-glycerol 3-phosphate) by esterifying an acyl-group to the sn-2 position of the glycerol backbone. Next, magnesium-dependent phosphatidate phosphatase catalyzes the conversion of phosphatidic acid into diacylglycerol. Last, the enzyme diacylglycerol O-acyltransferase synthesizes triacylglycerol from diacylglycerol and a fatty acyl-CoA.

## Proteins
Diacylglycerol O-acyltransferase 1 (Dgat1, Q9Z2A7); Glycerol-3-phosphate acyltransferase 1, mitochondrial (Gpam, Q61586); Phosphatidate phosphatase LPIN1 (Lpin1, Q91ZP3); 1-acyl-sn-glycerol-3-phosphate acyltransferase beta (Agpat2, Q8K3K7); Glycerol-3-phosphate dehydrogenase [NAD(+)], cytoplasmic (Gpd1, P13707)

## Metabolites
Coenzyme A; DG(18:3(9Z,12Z,15Z)/20:3(8Z,11Z,14Z)/0:0); Dihomo-gamma-Linolenoyl-CoA; Dihydroxyacetone phosphate; Eicosatetraenoyl-CoA; Glycerol 3-phosphate; Hydrogen Ion; LPA(18:3(9Z,12Z,15Z)/0:0); NAD; NADH; PA(18:3(9Z,12Z,15Z)/20:3(8Z,11Z,14Z)); Phosphate; TG(18:3(9Z,12Z,15Z)/20:3(8Z,11Z,14Z)/20:4(8Z,11Z,14Z,17Z)); Water; alpha-Linolenoyl-CoA

## Reactions
1. NADH + Dihydroxyacetone phosphate + Hydrogen Ion => NAD + Glycerol 3-phosphate; catalyst: Glycerol-3-phosphate dehydrogenase [NAD(+)], cytoplasmic (Gpd1)
2. alpha-Linolenoyl-CoA + Glycerol 3-phosphate => Coenzyme A + LPA(18:3(9Z,12Z,15Z)/0:0); catalyst: Glycerol-3-phosphate acyltransferase 1, mitochondrial (Gpam)
3. Transport: LPA(18:3(9Z,12Z,15Z)/0:0) [Mitochondrial Outer Membrane] => LPA(18:3(9Z,12Z,15Z)/0:0) [Endoplasmic Reticulum Membrane]
4. Dihomo-gamma-Linolenoyl-CoA + LPA(18:3(9Z,12Z,15Z)/0:0) => Coenzyme A + PA(18:3(9Z,12Z,15Z)/20:3(8Z,11Z,14Z)); catalyst: 1-acyl-sn-glycerol-3-phosphate acyltransferase beta (Agpat2)
5. Water + PA(18:3(9Z,12Z,15Z)/20:3(8Z,11Z,14Z)) => DG(18:3(9Z,12Z,15Z)/20:3(8Z,11Z,14Z)/0:0) + Phosphate; catalyst: Phosphatidate phosphatase LPIN1 (Lpin1)
6. DG(18:3(9Z,12Z,15Z)/20:3(8Z,11Z,14Z)/0:0) + Eicosatetraenoyl-CoA => Coenzyme A + TG(18:3(9Z,12Z,15Z)/20:3(8Z,11Z,14Z)/20:4(8Z,11Z,14Z,17Z)); catalyst: Diacylglycerol O-acyltransferase 1 (Dgat1)

## Linked pathways
Glycolysis via Dihydroxyacetone phosphate

Pathway: De Novo Triacylglycerol Biosynthesis TG(18:3(9Z,12Z,15Z)/20:3(8Z,11Z,14Z)/20:4(8Z,11Z,14Z,17Z)) (SMP0067174, PW068184)